Reactions with no subsystem in Pseudomonas putida KT2440
Subsystem of PPU_AU1 (Devlin-Moyer/macaw), a genome-scale metabolic model of Pseudomonas putida KT2440. It holds 1 reaction and 1 gene.

1. ALCDkt, EC 1.1.1.1, 1.1.99.8
   Ethanol + Pyrroloquinoline-quinone => Reduced pyrroloquinoline-quinone + Acetaldehyde  (cytoplasm)
   Genes: PP_2674